A KEGG organism pathway
Organism: Rhodopseudomonas palustris BisA53 (Prokaryotes > Bacteria > Alphaproteobacteria > Rhodopseudomonas)
The steps and any description are KEGG's general ones. This genome's genes are matched to them by orthology.

## Reactions
* L-Tyrosine <=> 3-(4-Hydroxyphenyl)pyruvate. L-Tyrosine + 2-Oxoglutarate <=> 3-(4-Hydroxyphenyl)pyruvate + L-Glutamate (R00734, EC 2.6.1.1, 2.6.1.9). Catalysed by aspartate aminotransferase: RPE_4176; histidinol-phosphate aminotransferase: RPE_4342.
* Prephenate => 3-(4-Hydroxyphenyl)pyruvate. Prephenate + NAD+ <=> 3-(4-Hydroxyphenyl)pyruvate + CO2 + NADH + H+ (R01728, EC 1.3.1.12). Catalysed by cyclohexadieny/prephenate dehydrogenase: RPE_4343.

Name of this pathway: Novobiocin biosynthesis - Rhodopseudomonas palustris BisA53
KEGG pathway rpe00401
Class: Metabolism > Biosynthesis of other secondary metabolites
